De Novo Triacylglycerol Biosynthesis TG(a-21:0/i-18:0/i-18:0) (SMP0103334, PW104374)

Organism: Mus musculus
Category: Metabolic
Propagated by homology from PW039488

Summary
A triglyceride (TG, triacylglycerol, TAG, or triacylglyceride) is an ester derived from glycerol and three fatty acids. Triglycerides are the main constituents of body fat in humans and other animals, as well as vegetable fat. They are also present in the blood to enable the bidirectional transference of adipose fat and blood glucose from the liver, and are a major component of human skin oils (Wikipedia). De novo biosynthesis of triglycerides is also known as the phosphatidic acid pathway, and it is mainly associated with the liver and adipose tissue. All membrane-localized enzymes are coloured dark green in the image. First, dihydroxyacetone phosphate (or glycerone phosphate) from glycolysis is used by the cytosolic enzyme glycerol-3-phosphate dehydrogenase [NAD(+)] to synthesize sn-glycerol 3-phosphate. Second, the mitochondrial outer membrane enzyme glycerol-3-phosphate acyltransferase esterifies an acyl-group to the sn-1 position of sn-glycerol 3-phosphate to form 1-acyl-sn-glycerol 3-phosphate (lysophosphatidic acid or LPA). The next three steps are localized to the endoplasmic reticulum membrane. The enzyme 1-acyl-sn-glycerol-3-phosphate acyltransferase converts LPA into phosphatidic acid (1,2-diacyl-sn-glycerol 3-phosphate) by esterifying an acyl-group to the sn-2 position of the glycerol backbone. Next, magnesium-dependent phosphatidate phosphatase catalyzes the conversion of phosphatidic acid into diacylglycerol. Last, the enzyme diacylglycerol O-acyltransferase synthesizes triacylglycerol from diacylglycerol and a fatty acyl-CoA.

Proteins
Diacylglycerol O-acyltransferase 1 (Dgat1, Q9Z2A7); Glycerol-3-phosphate acyltransferase 1, mitochondrial (Gpam, Q61586); Phosphatidate phosphatase LPIN1 (Lpin1, Q91ZP3); 1-acyl-sn-glycerol-3-phosphate acyltransferase beta (Agpat2, Q8K3K7); Glycerol-3-phosphate dehydrogenase [NAD(+)], cytoplasmic (Gpd1, P13707)

Metabolites
Anteisoheneicosanoyl-CoA; Coenzyme A; DG(a-21:0/i-18:0/0:0); Dihydroxyacetone phosphate; Glycerol 3-phosphate; Hydrogen Ion; Isooctadecanoyl-CoA; LPA(a-21:0/0:0); NAD; NADH; PA(a-21:0/i-18:0); Phosphate; TG(a-21:0/i-18:0/i-18:0); Water

Steps
1. NADH + Dihydroxyacetone phosphate + Hydrogen Ion => NAD + Glycerol 3-phosphate; catalyst: Glycerol-3-phosphate dehydrogenase [NAD(+)], cytoplasmic (Gpd1)
2. Anteisoheneicosanoyl-CoA + Glycerol 3-phosphate => Coenzyme A + LPA(a-21:0/0:0); catalyst: Glycerol-3-phosphate acyltransferase 1, mitochondrial (Gpam)
3. Transport: LPA(a-21:0/0:0) [Mitochondrial Outer Membrane] => LPA(a-21:0/0:0) [Endoplasmic Reticulum Membrane]
4. Isooctadecanoyl-CoA + LPA(a-21:0/0:0) => Coenzyme A + PA(a-21:0/i-18:0); catalyst: 1-acyl-sn-glycerol-3-phosphate acyltransferase beta (Agpat2)
5. PA(a-21:0/i-18:0) + Water => DG(a-21:0/i-18:0/0:0) + Phosphate; catalyst: Phosphatidate phosphatase LPIN1 (Lpin1)
6. DG(a-21:0/i-18:0/0:0) + Isooctadecanoyl-CoA => Coenzyme A + TG(a-21:0/i-18:0/i-18:0); catalyst: Diacylglycerol O-acyltransferase 1 (Dgat1)

Linked pathways
Glycolysis via Dihydroxyacetone phosphate

References
PMID 8944226